Aromatic Acid Breakdown in an organism or community that the file does not name
Subsystem of lane122s000529_megahit (franciscozorrilla/soil_auxo), a genome-scale metabolic model of an organism or community that the file does not name. It holds 3 reactions and 5 genes.
The model file names no subsystems; reactions are grouped by the subsystem or pathway that their identifiers have in BiGG, VMH, KEGG or MetaCyc, so a group may be only a fragment of its pathway.

reaction | equation | compartment | EC | gene rule | PMID
HPA permease | 3 Hydroxyphenylacetic acid C8H8O3 [periplasm] + H+ [periplasm] -> 3 Hydroxyphenylacetic acid C8H8O3 [cytosol] + H+ [cytosol] | several | - | k141_176_flag_0_multi_9_9795_len_5422_2 | -
HPA monooxygenase | 3 Hydroxyphenylacetic acid C8H8O3 + H+ + NADH + O2 -> 3-4-Dihydroxyphenylacetate + H2O + NAD+ | cytosol | 1.14.13.3, 1.14.14.9 | k141_595_flag_1_multi_7_0000_len_11158_3 and k141_595_flag_1_multi_7_0000_len_11158_8 | -
OPET decarboxylase | 5-Carboxy-2-oxohept-3-enedioate + H+ -> 2-Hydroxyhepta-2-4-dienedioate + CO2 | cytosol | - | k141_377_flag_1_multi_10_0000_len_29709_1 or k141_614_flag_1_multi_11_0000_len_29017_14 | -